Lysine biosynthesis in Gardnerella vaginalis
Subsystem of 2702.154 (emmamglass/bacterialvaginosis_interactions), a genome-scale metabolic model of Gardnerella vaginalis. It holds 3 reactions and 6 genes.
The model file names no subsystems; reactions are grouped by the subsystem or pathway that their identifiers have in BiGG, VMH, KEGG or MetaCyc, so a group may be only a fragment of its pathway.
Identifiers like sez:Sez_1678 are KEGG genes, often of other species, which seem to stand in for this genome's matching genes.

reaction | equation | compartment | EC | gene rule | PMID
rxn01973_c: N-Succinyl-LL-2,6-diaminoheptanedioate amidohydrolase | N-Succinyl-L-2,6-diaminopimelate + H2O ⇌ Succinate + LL-2,6-Diaminopimelate | cytosol | 3.5.1.18 | sez:Sez_1678 | -
rxn02011_c: Udp-N-Acetylmuramoyl-L-Alanyl-D-Glutamate:(L)-Meso-2,6-Diaminoheptanedioate Gamma-Ligase (Adp-Forming) | meso-2,6-Diaminopimelate + ATP + UDP-N-acetylmuramoyl-L-alanyl-D-glutamate → UDP-N-acetylmuramoyl-L-alanyl-D-gamma-glutamyl-meso-2-6-diaminopimelate + ADP + Phosphate + H+ | cytosol | 6.3.2.13 | sanw:G7063_06460 or bad:BAD_1085 or smur:BWP33_05770 | -
rxn13914_c: UDP-N-acetylmuramoyl-L-alanyl-D-glutamyl-meso-2,6-diaminopimeloyl-D-alanyl-D-alanine synthetase | Ala-Ala + ATP + UDP-N-acetylmuramoyl-L-alanyl-D-gamma-glutamyl-meso-2-6-diaminopimelate ⇌ ADP + Phosphate + H+ + UDP-N-acetylmuramoyl-L-alanyl-D-glutamyl-6-carboxy-L-lysyl-D-alanyl- D-alanine | cytosol | 6.3.2.10, 6.3.2.15 | gvg:HMPREF0421_20470 or slac:SKTS_14590 | -

Genes: sez:Sez_1678, sanw:G7063_06460, bad:BAD_1085, smur:BWP33_05770, gvg:HMPREF0421_20470, slac:SKTS_14590